Transport [c, e] in Saccharomyces cerevisiae S288C
Subsystem of Model Exported from COBRA Toolbox (hongzhonglu/yeast_GEM_multi_omics_analysis), a genome-scale metabolic model of Saccharomyces cerevisiae S288C. It holds 203 reactions and 88 genes.

- ATP + H2O => ADP + H+ + phosphate in the cytoplasm. ATPase, cytosolic, encoded by (PMP1 and PMP2 and PMA1) or (PMP1 and PMP2 and PMA2) or YND1.
- (R,R)-2,3-butanediol (s_0035) <=> (R,R)-2,3-butanediol (s_0036) in the cytoplasm. (R,R)-butanediol transport, no gene assigned.
- 2-methylbutyl acetate (s_0172) => 2-methylbutyl acetate (s_0173) in the cytoplasm. 2-methylbutyl transport, no gene assigned.
- 5-formyltetrahydrofolic acid (s_0320) <=> 5-formyltetrahydrofolic acid (s_0319) in the cytoplasm. 5-formyltetrahydrofolic acid transport, no gene assigned.
- ethyl acetate (s_0685) => ethyl acetate (s_0686) in the cytoplasm. acetic ester transport, no gene assigned.
- adenine (s_0384) + H+ (s_0796) => adenine (s_0383) + H+ (s_0794) in the cytoplasm. adenine transport, encoded by FCY2 or FCY21 or FCY22.
- ammonium (s_0420) <=> ammonium (s_0419) in the cytoplasm. ammonia transport, encoded by ATO3 or MEP1 or MEP2 or MEP3.
- cytosine (s_0546) + H+ (s_0796) => cytosine (s_0545) + H+ (s_0794) in the cytoplasm. cytosine transport, encoded by FCY2 or FCY21 or FCY22 or TPN1.
- D-fructose (s_0554) => D-fructose (s_0553) in the cytoplasm. D-fructose transport, encoded by HXT15 or HXT7 or HXT6 or HXT3 or HXT13 or HXT10 or HXT4 or HXT1 or HXT5 or HXT8 or HXT9 or HXT16 or HXT2 or HXT17 or HXT11. equation curated (Issue #332)
- D-mannose (s_0572) + H+ (s_0796) => D-mannose (s_0571) + H+ (s_0794) in the cytoplasm. D-mannose transport, encoded by HXT15 or HXT7 or HXT1 or HXT6 or HXT3 or HXT13 or HXT10 or HXT5 or HXT8 or HXT9 or HXT16 or HXT17 or HXT11.
- ethanolamine (s_0684) <=> ethanolamine (s_0683) in the cytoplasm. ethanolamine transport, encoded by HNM1.
- folate (s_0720) <=> folate (s_0719) in the cytoplasm. folic acid transport, no gene assigned.
- D-glucose (s_0565) => D-glucose (s_0563) in the cytoplasm. glucose transport, encoded by HXT15 or MPH2 or HXT7 or HXT6 or HXT3 or STL1 or HXT13 or HXT10 or HXT4 or HXT1 or HXT5 or HXT8 or HXT9 or HXT16 or MPH3 or GAL2 or HXT2 or HXT17 or HXT11 or CIN10.
- H+ (s_0796) + L-glycine (s_1004) <=> H+ (s_0794) + L-glycine (s_1003) in the cytoplasm. glycine transport, encoded by AGP1 or GAP1 or TAT2 or PUT4 or DIP5.
- guanine (s_0788) + H+ (s_0796) <=> guanine (s_0787) + H+ (s_0794) in the cytoplasm. guanine transport, encoded by FCY2 or FCY21 or FCY22.
- H+ (s_0796) + myo-inositol (s_1154) => H+ (s_0794) + myo-inositol (s_1153) in the cytoplasm. inositol transport, encoded by ITR1 or ITR2.
- iron(2+) (s_0925) => iron(2+) (s_0924) in the cytoplasm. iron (II) transport, encoded by FET4 or FET3.
- isoamyl acetate (s_0927) => isoamyl acetate (s_0928) in the cytoplasm. isoamyl acetate transport, no gene assigned.
- isobutyl acetate (s_0935) => isobutyl acetate (s_0936) in the cytoplasm. isobutyl acetate transport, no gene assigned.
- H+ (s_0796) + L-alanine (s_0956) <=> H+ (s_0794) + L-alanine (s_0955) in the cytoplasm. L-alanine transport, encoded by AGP1 or GAP1 or PUT4 or DIP5.
- H+ (s_0796) + L-arginine (s_0966) <=> H+ (s_0794) + L-arginine (s_0965) in the cytoplasm. L-arganine transport, encoded by CAN1 or GAP1 or ALP1.
- H+ (s_0796) + L-asparagine (s_0970) <=> H+ (s_0794) + L-asparagine (s_0969) in the cytoplasm. L-asparagine transport, encoded by AGP1 or GNP1 or GAP1 or DIP5.
- H+ (s_0796) + L-aspartate (s_0974) <=> H+ (s_0794) + L-aspartate (s_0973) in the cytoplasm. L-aspartate transport, encoded by AGP3 or GAP1 or DIP5.
- H+ (s_0796) + L-cysteine (s_0982) <=> H+ (s_0794) + L-cysteine (s_0981) in the cytoplasm. L-cystine transport, encoded by BAP2 or TAT1 or AGP1 or BAP3 or GNP1 or GAP1 or TAT2.
- H+ (s_0796) + L-glutamate (s_0992) <=> H+ (s_0794) + L-glutamate (s_0991) in the cytoplasm. L-glutamate transport, encoded by AGP1 or AGP3 or GAP1 or DIP5.
- H+ (s_0796) + L-glutamine (s_1000) <=> H+ (s_0794) + L-glutamine (s_0999) in the cytoplasm. L-glutamine transport, encoded by AGP1 or GNP1 or GAP1 or DIP5.
- H+ (s_0796) + L-leucine (s_1022) <=> H+ (s_0794) + L-leucine (s_1021) in the cytoplasm. L-leucine transport, encoded by BAP2 or TAT1 or AGP1 or BAP3 or GNP1 or GAP1.
- H+ (s_0796) + L-methionine (s_1030) <=> H+ (s_0794) + L-methionine (s_1029) in the cytoplasm. L-methionine transport, encoded by BAP2 or AGP1 or BAP3 or GNP1 or MUP1 or MUP3 or GAP1.
- H+ (s_0796) + L-serine (s_1041) <=> H+ (s_0794) + L-serine (s_1039) in the cytoplasm. L-serine transport, encoded by AGP1 or GNP1 or AGP3 or GAP1 or DIP5 or TMS1.
- H+ (s_0796) + L-threonine (s_1046) <=> H+ (s_0794) + L-threonine (s_1045) in the cytoplasm. L-threonine transport, encoded by AGP1 or GNP1 or GAP1.
- (R)-pantothenate (s_0032) + H+ (s_0796) <=> (R)-pantothenate (s_0031) + H+ (s_0794) in the cytoplasm. pantothenate transport, encoded by FEN2.
- phenethyl acetate (s_1316) => phenethyl acetate (s_1317) in the cytoplasm. phenethyl acetate transport, no gene assigned.
- H+ (s_0796) + phosphate (s_1324) <=> H+ (s_0794) + phosphate (s_1322) in the cytoplasm. phosphate transport, encoded by PHO89 or PHO87 or PHO90 or PHO84 or PHO91.
- H+ (s_0796) + potassium (s_1374) <=> H+ (s_0794) + potassium (s_1373) in the cytoplasm. potassium transport, encoded by NHX1 or TRK1.
- H+ (s_0794) + putrescine (s_1390) <=> H+ (s_0796) + putrescine (s_1389) in the cytoplasm. putrescine transport, encoded by TPO1 or TPO4.
- H+ (s_0796) + S-adenosyl-L-methionine (s_1418) => H+ (s_0794) + S-adenosyl-L-methionine (s_1416) in the cytoplasm. S-adenosyl-L-methionine transport, encoded by SAM3.
- H+ (s_0796) + sodium (s_1437) <=> H+ (s_0794) + sodium (s_1438) in the cytoplasm. sodium proton antiporter, encoded by NHX1 or NHA1.
- H+ (s_0794) + spermidine (s_1440) <=> H+ (s_0796) + spermidine (s_1439) in the cytoplasm. spermidine transport, encoded by AGP2 or DUR3 or GAP1 or TPO1 or TPO4 or SAM3.
- H+ (s_0794) + spermine (s_1443) <=> H+ (s_0796) + spermine (s_1442) in the cytoplasm. spermine transport, encoded by TPO2 or TPO1 or TPO4 or TPO3.
- sulphate (s_1468) => sulphate (s_1467) in the cytoplasm. sulfate uniport, encoded by SUL1 or SUL2.
- taurine (s_1471) <=> taurine (s_1472) in the cytoplasm. taurine transport, no gene assigned.
- H2O (s_0805) <=> H2O (s_0803) in the cytoplasm. water diffusion, encoded by AQY2 or AQY1.
- 2-isopropylmalate (s_0162) <=> 2-isopropylmalate (s_0163) in the cytoplasm. 2-isopropylmalate transport, no gene assigned.
- 2-methylbutanol (s_0169) <=> 2-methylbutanol (s_0170) in the cytoplasm. 2-methyl-1-butanol transport, no gene assigned.
- 2-methylbutanal (s_0166) <=> 2-methylbutanal (s_0167) in the cytoplasm. 2-methylbutanal transport, no gene assigned.
- isobutyraldehyde (s_0937) <=> isobutyraldehyde (s_0938) in the cytoplasm. 2-methylpropanal transport, no gene assigned.
- 2-phenylethanol (s_0186) <=> 2-phenylethanol (s_0185) in the cytoplasm. 2-phenylethanol transport, no gene assigned.
- (S)-3-methyl-2-oxopentanoate (s_0058) <=> (S)-3-methyl-2-oxopentanoate (s_0056) in the cytoplasm. 3-methyl-oxopentanoate trasport, no gene assigned.
- 3-methylbutanal (s_0234) <=> 3-methylbutanal (s_0235) in the cytoplasm. 3-methylbutanal transport, no gene assigned. MetaNetX ID curated (PR #220)
- 4-aminobenzoate (s_0271) <=> 4-aminobenzoate (s_0272) in the cytoplasm. 4-aminobenzoate transport, no gene assigned.
- 7,8-diaminononanoate (s_0342) <=> 7,8-diaminononanoate (s_0341) in the cytoplasm. 7,8-diaminononanoate transport, no gene assigned.
- acetaldehyde (s_0360) <=> acetaldehyde (s_0359) in the cytoplasm. acetaldehyde transport, no gene assigned.
- citrate (s_0523) <=> citrate (s_0522) in the cytoplasm. citrate transport, no gene assigned.
- CO2 (s_0456) <=> CO2 (s_0458) in the cytoplasm. CO2 transport, no gene assigned.
- alpha-D-glucosamine 6-phosphate (s_0413) <=> alpha-D-glucosamine 6-phosphate (s_0412) in the cytoplasm. D-glucosamine 6-phosphate uniport, no gene assigned.
- 2'-deoxyadenosine (s_0133) => 2'-deoxyadenosine (s_0132) in the cytoplasm. deoxyadenosine transport, no gene assigned.
- deoxycytidine (s_0611) => deoxycytidine (s_0610) in the cytoplasm. deoxycytidine transport, no gene assigned.
- 2'-deoxyguanosine (s_0135) => 2'-deoxyguanosine (s_0134) in the cytoplasm. deoxyguanosine transport, no gene assigned.
- 2'-deoxyinosine (s_0137) => 2'-deoxyinosine (s_0136) in the cytoplasm. deoxyinosine transport, no gene assigned.
- dTTP (s_0651) <=> dTTP (s_0650) in the cytoplasm. dTTP uniport, no gene assigned.
- ethanol (s_0680) <=> ethanol (s_0681) in the cytoplasm. ethanol transport, no gene assigned.
- myristate (s_1163) <=> myristate (s_1161) in the cytoplasm. myristate (n-C14:0) transport, no gene assigned.
- fumarate (s_0726) <=> fumarate (s_0725) in the cytoplasm. formate transport, no gene assigned.
- glycolaldehyde (s_0776) <=> glycolaldehyde (s_0775) in the cytoplasm. glycoaldehyde transport, no gene assigned.
- guanosine (s_0791) => guanosine (s_0790) in the cytoplasm. guanosine transport, no gene assigned.
- H+ (s_0796) => H+ (s_0794) in the cytoplasm. H+ diffusion, no gene assigned.
- palmitate (s_1288) <=> palmitate (s_1286) in the cytoplasm. hexadecanoate (n-C16:0) transport, encoded by FAT1.
- palmitoleate (s_1295) <=> palmitoleate (s_1293) in the cytoplasm. hexadecenoate (n-C16:1) transport, encoded by FAT1.
- hypoxanthine (s_0844) <=> hypoxanthine (s_0843) in the cytoplasm. hypoxanthine transport, no gene assigned.
- indol-3-ylacetaldehyde (s_0850) <=> indol-3-ylacetaldehyde (s_0851) in the cytoplasm. indole-3-acetaldehyde transport, no gene assigned.
- inosine (s_0857) => inosine (s_0856) in the cytoplasm. inosine transport, no gene assigned.
- isoamylol (s_0929) <=> isoamylol (s_0930) in the cytoplasm. isoamyl alcohol transport, no gene assigned.
- isobutanol (s_0932) <=> isobutanol (s_0933) in the cytoplasm. isobutyl alcohol transport, no gene assigned.
- L-arabinitol (s_0962) <=> L-arabinitol (s_0961) in the cytoplasm. L-arabinitol transport, no gene assigned.
- L-homoserine (s_1015) <=> L-homoserine (s_1014) in the cytoplasm. L-homoserine transport, no gene assigned.
- (S)-malate (s_0067) <=> (S)-malate (s_0066) in the cytoplasm. L-malate transport, no gene assigned.
- (S)-malate (s_0067) + 2-oxoglutarate (s_0180) <=> (S)-malate (s_0066) + 2-oxoglutarate (s_0181) in the cytoplasm. alpha-ketoglutarate/malate transporter, no gene assigned.
- 2-oxoglutarate (s_0181) <=> 2-oxoglutarate (s_0180) in the cytoplasm. 2-oxoglutarate transport, no gene assigned.
- L-sorbose (s_1044) <=> L-sorbose (s_1043) in the cytoplasm. L-sorbose transport, encoded by HXT15 or HXT7 or HXT6 or HXT3 or HXT13 or HXT10 or HXT4 or HXT5 or HXT8 or HXT9 or HXT16 or HXT17 or HXT11.
- NMN (s_1225) => NMN (s_1224) in the cytoplasm. NMN transport, no gene assigned.
- oxygen (s_1277) <=> oxygen (s_1275) in the cytoplasm. O2 transport, no gene assigned.
- stearate (s_1450) <=> stearate (s_1449) in the cytoplasm. octadecanoate (n-C18:0) transport, encoded by FAT1.
- oxaloacetate (s_1271) <=> oxaloacetate (s_1272) in the cytoplasm. oxaloacetate transport, no gene assigned.
- adenosine 3',5'-bismonophosphate (s_0391) <=> adenosine 3',5'-bismonophosphate (s_0390) in the cytoplasm. PAP uniport, no gene assigned.
- phenylacetaldehyde (s_1318) <=> phenylacetaldehyde (s_1319) in the cytoplasm. phenylacetaldehyde transport, no gene assigned.
- succinate (s_1459) <=> succinate (s_1458) in the cytoplasm. succinate transport, no gene assigned.
- thymidine (s_1494) <=> thymidine (s_1493) in the cytoplasm. thymidine transport, no gene assigned.
- tryptophol (s_1529) <=> tryptophol (s_1530) in the cytoplasm. tryptophol transport, no gene assigned.
- 9H-xanthine (s_0358) <=> 9H-xanthine (s_0357) in the cytoplasm. xanthine transport, no gene assigned.
- xanthosine (s_1564) => xanthosine (s_1563) in the cytoplasm. xanthosine transport, no gene assigned.
- 14-demethyllanosterol (s_2766) <=> 14-demethyllanosterol (s_0122) in the cytoplasm. 14-demethyllanosterol transport, no gene assigned.
- ergosta-5,7,22,24(28)-tetraen-3beta-ol (s_2768) <=> ergosta-5,7,22,24(28)-tetraen-3beta-ol (s_0662) in the cytoplasm. ergosta-5,7,22,24(28)-tetraen-3beta-ol transport, no gene assigned.
- octanoate (s_1250) <=> octanoate (s_1248) in the cytoplasm. octanoate (n-C8:0) transport, no gene assigned.
- decanoate (s_0597) <=> decanoate (s_0595) in the cytoplasm. decanoate (n-C10:0) transport, no gene assigned.
- laurate (s_1067) <=> laurate (s_1065) in the cytoplasm. laurate (n-C12:0) transport, encoded by FAT1.
- oleate (s_2826) <=> oleate (s_1260) in the cytoplasm. octadecenoate (n-C18:1) transport, encoded by FAT1.
- glycerol 2-phosphate(2-) (s_4063) <=> glycerol 2-phosphate(2-) (s_4062) in the cytoplasm. glycerol 2-phosphate(2-) transport, no gene assigned.
- H+ (s_0796) + O-phospho-L-threonine (s_4065) <=> H+ (s_0794) + O-phospho-L-threonine (s_4064) in the cytoplasm. L-Threonine phosphate transport in via proton symport, no gene assigned.
- H+ (s_0796) + guanosine 2'-monophosphate (s_4067) <=> H+ (s_0794) + guanosine 2'-monophosphate (s_4066) in the cytoplasm. Guanosine transport via proton symport, no gene assigned. added after the Biolog update (PR #149); guanosine 2'-monophosphate_P Source
- H+ (s_0796) + 3'-GMP (s_4069) <=> H+ (s_0794) + 3'-GMP (s_4068) in the cytoplasm. Guanosine transport via proton symport(for 3'-GMP), no gene assigned. added after the Biolog update (PR #149); 3'-GMP_P Source
- H+ (s_0796) + 2-phosphoglycolate (s_4070) <=> H+ (s_0794) + 2-phosphoglycolate (s_4071) in the cytoplasm. 2-Phosphoglycolate transport in/out via proton symport, no gene assigned.
- cysteamine S-phosphate (s_4075) <=> cysteamine S-phosphate (s_4072) in the cytoplasm. cysteamine S-phosphate transport via proton symport, no gene assigned. added after the Biolog update (PR #149); cysteamine S-phosphate_P Source
- H+ (s_0796) + 2-aminobutanoate (s_4080) <=> H+ (s_0794) + 2-aminobutanoate (s_4079) in the cytoplasm. 2-aminobutyrate transport, no gene assigned. added after the Biolog update (PR #149); 2-aminobutanoate_N Source
- H+ (s_0796) + uridine 2'-phosphate (s_4082) <=> H+ (s_0794) + uridine 2'-phosphate (s_4081) in the cytoplasm. Uridine 2'-phosphate transport in via proton symport, no gene assigned.
- H+ (s_0796) + 3'-UMP (s_4084) <=> H+ (s_0794) + 3'-UMP (s_4083) in the cytoplasm. 3'-UMP transport in via proton symport, no gene assigned.
- H+ (s_0796) + Gly-Met (s_4085) <=> H+ (s_0794) + Gly-Met (s_4086) in the cytoplasm. Gly-Met transport via proton symport, encoded by DAL5 or PTR2.
- H+ (s_0796) + N-phosphocreatine (s_4090) <=> H+ (s_0794) + N-phosphocreatine (s_4088) in the cytoplasm. N-phosphocreatine transport, no gene assigned. added after the Biolog update (PR #149); N-phosphocreatine_P Source
- H+ (s_0796) + creatinine (s_4091) <=> H+ (s_0794) + creatinine (s_4089) in the cytoplasm. creatinine transport, no gene assigned. added after the Biolog update (PR #149); N-phosphocreatine_P Source
- H+ (s_0796) + N(omega)-phospho-L-arginine (s_4093) <=> H+ (s_0794) + N(omega)-phospho-L-arginine (s_4092) in the cytoplasm. L-arginine phosphate transport in/out via proton symport, no gene assigned.
- H+ (s_0796) + triphosphate (s_4099) <=> H+ (s_0794) + triphosphate (s_4098) in the cytoplasm. Tripolyphosphate transport in via proton symport, no gene assigned.
- H+ (s_0796) + cytidine 2'-phosphate (s_4101) <=> H+ (s_0794) + cytidine 2'-phosphate (s_4100) in the cytoplasm. Cytidine- 2'- Monophosphate transport in via proton symport, no gene assigned.
- H+ (s_0796) + 2',3'-cyclic UMP (s_4103) <=> H+ (s_0794) + 2',3'-cyclic UMP (s_4102) in the cytoplasm. 2',3'-Cyclic UMP transport in via proton symport, no gene assigned.
- H+ (s_0796) + 3-sulfino-L-alanine (s_4105) <=> H+ (s_0794) + 3-sulfino-L-alanine (s_4104) in the cytoplasm. 3-Sulfino-L-alanine transport via proton antiport, no gene assigned.
- 3'-AMP (s_4107) <=> 3'-AMP (s_4106) in the cytoplasm. 3AMP transport via diffusion (extracellular to periplasm), no gene assigned.
- H+ (s_0796) + 6-O-alpha-D-glucopyranosyl-D-fructofuranose (s_4109) <=> H+ (s_0794) + 6-O-alpha-D-glucopyranosyl-D-fructofuranose (s_4108) in the cytoplasm. Palatinose transport in via proton symport, no gene assigned.
- H+ (s_0796) + N-acetyl-L-cysteine (s_4111) <=> H+ (s_0794) + N-acetyl-L-cysteine (s_4110) in the cytoplasm. Acetylcysteine transport via proton symport, no gene assigned.
- tetrathionate (s_4114) <=> tetrathionate (s_4112) in the cytoplasm. etrathionate transport via diffusion, no gene assigned.
- H+ (s_0796) + 5-dehydro-D-gluconate (s_4118) <=> H+ (s_0794) + 5-dehydro-D-gluconate (s_4117) in the cytoplasm. 5-Dehydro-D-gluconate transport via proton symport, no gene assigned.
- H+ (s_0796) + Ala-Asp (s_4119) <=> H+ (s_0794) + Ala-Asp (s_4120) in the cytoplasm. ala-L-asp-L transport via proton symport, encoded by DAL5 or PTR2.
- H+ (s_0796) + 2',3'-cyclic CMP (s_4127) <=> H+ (s_0794) + 2',3'-cyclic CMP (s_4126) in the cytoplasm. 2',3'-Cyclic CMP transport in via proton symport, no gene assigned.
- methanol (s_4123) => methanol (s_4124) in the cytoplasm. Methanol diffusion, no gene assigned.
- H+ (s_0796) + methyl alpha-D-glucopyranoside (s_4125) <=> H+ (s_0794) + methyl alpha-D-glucopyranoside (s_4122) in the cytoplasm. alpha-Methyl-D-glucoside transport via proton symport, no gene assigned.
- D-tagatose (s_4130) <=> D-tagatose (s_4128) in the cytoplasm. D-tagatose uptake via diffusion, encoded by HXT15 or HXT7 or HXT6 or HXT3 or HXT13 or HXT10 or HXT4 or HXT1 or HXT5 or HXT8 or HXT9 or HXT16 or HXT2 or HXT17 or HXT11. added after the Biolog update (PR #149); D-tagatose_C Source
- H+ (s_0796) + Ala-Gln (s_4034) <=> H+ (s_0794) + Ala-Gln (s_4035) in the cytoplasm. Ala-Gln transport via proton symport, encoded by DAL5 or PTR2.
- H+ (s_0796) + Ala-Thr (s_4040) <=> H+ (s_0794) + Ala-Thr (s_4041) in the cytoplasm. Ala-Thr transport via proton symport (extracellular to cytosol), encoded by DAL5 or PTR2. added after the Biolog update (PR #149); Ala-Thr_N Source
- H+ (s_0796) + Gly-Asn (s_4053) <=> H+ (s_0794) + Gly-Asn (s_4054) in the cytoplasm. Gly-Asn transport via proton symport (extracellular to cytosol), encoded by DAL5 or PTR2. added after the Biolog update (PR #149); Gly-Asn_N Source
- glycerol 1-phosphate (s_4049) <=> glycerol 1-phosphate (s_4048) in the cytoplasm. glycerol 1-phosphate transport, no gene assigned. added after the Biolog update (PR #149); glycerol 1-phosphate_P Source
- H+ (s_0796) + O-phosphonatooxy-D-serine(2-) (s_4078) <=> H+ (s_0794) + O-phosphonatooxy-D-serine(2-) (s_4077) in the cytoplasm. D-O-Phosphoserine transport in/out via proton symport, no gene assigned.
- H+ (s_0796) + Ala-Glu (s_4037) <=> H+ (s_0794) + Ala-Glu (s_4038) in the cytoplasm. L-alanyl-L-glutamate transport in via proton symport, encoded by DAL5 or PTR2.
- H+ (s_0796) + L-cysteate (s_4139) <=> H+ (s_0794) + L-cysteate (s_4138) in the cytoplasm. L-Cysteate transport via proton symport, no gene assigned.
- H+ (s_0796) + 2-hydroxyethane-1-sulfonate (s_4116) <=> H+ (s_0794) + 2-hydroxyethane-1-sulfonate (s_4115) in the cytoplasm. 2-Hydroxyethanesulfonate transport via proton symport, no gene assigned.
- H+ (s_0796) + 3-oxalomalate(3-) (s_4137) <=> H+ (s_0794) + 3-oxalomalate(3-) (s_4136) in the cytoplasm. 3-Oxalomalate transport via proton symport, no gene assigned.
- H+ (s_0796) + Gly-Gln (s_4056) <=> H+ (s_0794) + Gly-Gln (s_4057) in the cytoplasm. Gly-Gln transport via proton symport, encoded by DAL5 or PTR2.
- H+ (s_0796) + N(alpha)-acetyl-L-methionine (s_4135) <=> H+ (s_0794) + N(alpha)-acetyl-L-methionine (s_4134) in the cytoplasm. N-Acetylmethionine transport via proton symport, no gene assigned.
- H+ (s_0796) + O(4)-phospho-L-tyrosine (s_4097) <=> H+ (s_0794) + O(4)-phospho-L-tyrosine (s_4096) in the cytoplasm. Phosphotyrosine transport via proton symport, no gene assigned.
- H+ (s_0796) + Ala-His (s_4050) <=> H+ (s_0794) + Ala-His (s_4051) in the cytoplasm. Ala-His transport via proton symport, encoded by DAL5 or PTR2.
- thymidine 3'-monophosphate (s_4045) <=> thymidine 3'-monophosphate (s_4044) in the cytoplasm. thymidine 3-monophosphate transport, no gene assigned. added after the Biolog update (PR #149); thymidine 3'-monophosphate_P Source
- thymidine 5'-monophosphate (s_4047) <=> thymidine 5'-monophosphate (s_4046) in the cytoplasm. thymidine 5-monophosphate transport, no gene assigned. added after the Biolog update (PR #149); thymidine 5'-monophosphate_P Source
- H+ (s_0796) + Gly-Glu (s_4059) <=> H+ (s_0794) + Gly-Glu (s_4060) in the cytoplasm. Gly-Glu transport via proton symport (extracellular to cytosol), encoded by DAL5 or PTR2. added after the Biolog update (PR #149); Gly-Glu_N Source
- 2',3'-cyclic GMP (s_4095) <=> 2',3'-cyclic GMP (s_4094) in the cytoplasm. 23cGMP transport via diffusion (extracellular to periplasm), no gene assigned.
- H+ (s_0796) + 2-phospho-D-glyceric acid (s_4141) <=> 2-phospho-D-glyceric acid (s_0188) + H+ (s_0794) in the cytoplasm. D-Glycerate 2-phosphate transport in/out via proton symport, no gene assigned.
- H+ (s_0796) + 3-phosphonato-D-glycerate(3-) (s_4142) <=> 3-phosphonato-D-glycerate(3-) (s_0260) + H+ (s_0794) in the cytoplasm. 3-Phospho-D-glycerate transport in/out via proton symport, no gene assigned.
- D-glucose 1-phosphate (s_4145) <=> D-glucose 1-phosphate (s_0567) in the cytoplasm. D-glucose 1-phosphate transport via diffusion, no gene assigned.
- carbamoyl phosphate (s_4146) <=> carbamoyl phosphate (s_0455) in the cytoplasm. carbamoyl phosphate nuclear transport via diffusion, no gene assigned.
- H+ (s_0796) + Met-Ala (s_4143) <=> H+ (s_0794) + Met-Ala (s_4144) in the cytoplasm. Met-Ala transport via proton symport (extracellular to cytosol), encoded by DAL5 or PTR2. added after the Biolog update (PR #149); Met-Ala_N Source
- H+ (s_0796) + 3-phospho-serine (s_4147) <=> 3-phospho-serine (s_0259) + H+ (s_0794) in the cytoplasm. O-Phospho-L-serine transport in via proton symport, no gene assigned.
- H+ (s_0796) + GMP (s_4148) <=> GMP (s_0782) + H+ (s_0794) in the cytoplasm. GMP transport via proton symport, no gene assigned.
- myo-inositol hexakisphosphate (s_4149) <=> myo-inositol hexakisphosphate (s_1158) in the cytoplasm. myo-inositol phosphate transport via diffusion (extracellular to periplasm), no gene assigned.
- D-glucose 6-phosphate (s_4150) <=> D-glucose 6-phosphate (s_0568) in the cytoplasm. D-glucose 6-phosphate transport, no gene assigned.
- UMP (s_4151) <=> UMP (s_1545) in the cytoplasm. UMP transport, no gene assigned.
- H+ (s_0796) + phosphoenolpyruvate (s_4152) <=> H+ (s_0794) + phosphoenolpyruvate (s_1360) in the cytoplasm. Phosphoenolpyruvate transport in via proton symport, no gene assigned.
- D-mannose 6-phosphate (s_4153) <=> D-mannose 6-phosphate (s_0574) in the cytoplasm. Mannose 6-phosphate transport via diffusion (extracellular to periplasm), no gene assigned.
- H+ (s_0796) + O-phosphoethanolamine (s_4154) <=> H+ (s_0794) + O-phosphoethanolamine (s_1239) in the cytoplasm. O-Phosphoryl-Ethanolamine transport in via proton symport, encoded by DNF2.
- H+ (s_0796) + 6-phospho-D-gluconate (s_4155) <=> 6-phospho-D-gluconate (s_0340) + H+ (s_0794) in the cytoplasm. 6-Phospho-D-gluconate transport in/out via proton symport, no gene assigned.
- H+ (s_0796) + D-mannose 1-phosphate (s_4156) <=> D-mannose 1-phosphate (s_0573) + H+ (s_0794) in the cytoplasm. MAN1P transport in/out via proton symport, no gene assigned.
- 2 H+ (s_0796) + diphosphate (s_4157) <=> diphosphate (s_0633) + 2 H+ (s_0794) in the cytoplasm. Pyrophosphate transport in via proton symport, no gene assigned.
- choline phosphate (s_4158) <=> choline phosphate (s_0514) in the cytoplasm. Choline phosphate intracellular transport, no gene assigned. added after the Biolog update (PR #149); choline phosphate_P Source
- thiosulfate (s_4159) <=> thiosulfate (s_4113) in the cytoplasm. thiosulfate transport, no gene assigned.
- H+ (s_0796) + AMP (s_4160) <=> AMP (s_0423) + H+ (s_0794) in the cytoplasm. AMP transport in/out via proton symport, no gene assigned.
- 2',3'-cyclic AMP (s_4161) <=> 2',3'-cyclic AMP (s_0131) in the cytoplasm. 23cAMP transport via diffusion (extracellular to periplasm), no gene assigned.
- H+ (s_0796) + adenosine 2'-phosphate (s_4162) <=> adenosine 2'-phosphate (s_0389) + H+ (s_0794) in the cytoplasm. Adenosine- 2'-Monophosphate transport in via proton symport, no gene assigned.
- H+ (s_0796) + CMP (s_4163) <=> CMP (s_0526) + H+ (s_0794) in the cytoplasm. CMP transport in/out via proton symport, no gene assigned.
- D-Glucosamine (s_4164) <=> D-Glucosamine (s_3953) in the cytoplasm. D-glucosamine transport via diffusion (extracellular to periplasm), no gene assigned.
- glycerone (s_4167) <=> glycerone (s_0771) in the cytoplasm. Dihydroxyacetone transport via facilitated diffusion, no gene assigned.
- H+ (s_0796) + Ala-Leu (s_4168) <=> H+ (s_0794) + Ala-Leu (s_4169) in the cytoplasm. Ala-Leu transport via proton symport (extracellular to cytosol), encoded by DAL5 or PTR2. added after the Biolog update (PR #149); Ala-Leu_N Source
- H+ (s_0796) + Ala-Gly (s_4170) <=> H+ (s_0794) + Ala-Gly (s_4171) in the cytoplasm. L-alanylglycine transport via proton antiport, encoded by DAL5 or PTR2.
- N-acetyl-L-glutamate (s_4172) <=> N-acetyl-L-glutamate (s_4173) in the cytoplasm. N-acetyl-L-glutamate transport, no gene assigned. added after the Biolog update (PR #149); N-acetyl-L-glutamate_N Source
- H+ (s_0796) + lipoamide (s_4174) <=> H+ (s_0794) + lipoamide (s_4175) in the cytoplasm. Lipoamide transport via proton symport, no gene assigned.
- L-Methionine S-oxide (s_4176) <=> L-Methionine S-oxide (s_3837) in the cytoplasm. L-methionine S-oxide transport via diffusion (extracellular), no gene assigned.
- H+ (s_0796) + cysteamine (s_4074) <=> H+ (s_0794) + cysteamine (s_4073) in the cytoplasm. Cysteamine transport via proton antiport, no gene assigned.
- H+ (s_0796) + Ca(2+) (s_4199) <=> H+ (s_0794) + Ca(2+) (s_3880) in the cytoplasm. Ca(2+) transport, encoded by SMF1. added for BiomassUpdate (PR #174)
- chloride (s_4200) <=> chloride (s_3778) in the cytoplasm. chloride transport, encoded by BOR1. added for BiomassUpdate (PR #174)
- H+ (s_0796) + Cu2(+) (s_4201) <=> H+ (s_0794) + Cu2(+) (s_4019) in the cytoplasm. Cu2(+) transport, encoded by SMF1. added for BiomassUpdate (PR #174)
- H+ (s_0796) + Mn(2+) (s_4202) <=> H+ (s_0794) + Mn(2+) (s_3801) in the cytoplasm. Mn(2+) transport, encoded by ALR1. added for BiomassUpdate (PR #174)
- H+ (s_0796) + Zn(2+) (s_4203) <=> H+ (s_0794) + Zn(2+) (s_3822) in the cytoplasm. Zn(2+) transport, encoded by ZRT1 or ZRT2. added for BiomassUpdate (PR #174)
- H+ (s_0796) + Mg(2+) (s_4204) <=> H+ (s_0794) + Mg(2+) (s_4013) in the cytoplasm. Mg(2+) transport, encoded by HIP1 or ALR1. added for BiomassUpdate (PR #174)
- ethyl hexanoate (s_4221) <=> ethyl hexanoate (s_4226) in the cytoplasm. ethyl hexanoate transport, no gene assigned. added for FA ester pathways (PR #190)
- ethyl octanoate (s_4222) <=> ethyl octanoate (s_4227) in the cytoplasm. ethyl octanoate transport, no gene assigned. added for FA ester pathways (PR #190)
- ethyl butanoate (s_4223) <=> ethyl butanoate (s_4228) in the cytoplasm. ethyl butanoate transport, no gene assigned. added for FA ester pathways (PR #190)
- hexyl acetate (s_4224) => hexyl acetate (s_4229) in the cytoplasm. hexyl acetate transport, no gene assigned. added for FA ester pathways (PR #190)
- ethyl decanoate (s_4225) => ethyl decanoate (s_4230) in the cytoplasm. ethyl decanoate transport, no gene assigned. added for FA ester pathways (PR #190)
- propanal (s_4232) <=> propanal (s_4236) in the cytoplasm. propanal transport, cytosol, no gene assigned. added for FA ester pathways (PR #190)
- propanol (s_4233) <=> propanol (s_4237) in the cytoplasm. 1-propyl alcohol transport, cytosol, no gene assigned. added for FA ester pathways (PR #190)
- methional (s_4238) <=> methional (s_4242) in the cytoplasm. methional transport, cytosol, no gene assigned. added for FA ester pathways (PR #190)
- methionol (s_4239) <=> methionol (s_4243) in the cytoplasm. methionol transport, cytosol, no gene assigned. added for FA ester pathways (PR #190)
- (4-hydroxyphenyl)acetaldehyde (s_4244) <=> (4-hydroxyphenyl)acetaldehyde (s_4248) in the cytoplasm. (4-hydroxyphenyl)acetaldehyde transport, cytosol, no gene assigned. added for FA ester pathways (PR #190)
- tyrosol (s_4245) <=> tyrosol (s_4249) in the cytoplasm. tyrosol transport, cytosol, no gene assigned. added for FA ester pathways (PR #190)
- tyrosyl acetate (s_4254) => tyrosyl acetate (s_4255) in the cytoplasm. tyrosyl acetate transport, no gene assigned. added for FA ester pathways (PR #190)
- methionyl acetate (s_4256) => methionyl acetate (s_4257) in the cytoplasm. methionyl acetate transport, no gene assigned. added for FA ester pathways (PR #190)
- propyl acetate (s_4258) => propyl acetate (s_4259) in the cytoplasm. propyl acetate transport, no gene assigned. added for FA ester pathways (PR #190)
- ethyl (2S)-lactate (s_4271) <=> ethyl (2S)-lactate (s_4270) in the cytoplasm. ethyl-(2S)-lactate transport, no gene assigned. Volatile esters and polyphosphate curation (PR #337)
- ethyl (2R)-lactate (s_4273) <=> ethyl (2R)-lactate (s_4272) in the cytoplasm. ethyl-(2R)-lactate transport, no gene assigned. Volatile esters and polyphosphate curation (PR #337)
- diethyl succinate (s_4274) <=> diethyl succinate (s_4275) in the cytoplasm. diethyl-succinate transport, no gene assigned. Volatile esters and polyphosphate curation (PR #337)
- monoethyl succinate (s_4276) <=> monoethyl succinate (s_4277) in the cytoplasm. monoethyl-succinate transport, no gene assigned. Volatile esters and polyphosphate curation (PR #337)
- ethyl benzoate (s_4278) <=> ethyl benzoate (s_4279) in the cytoplasm. ethyl-benzoate transport, no gene assigned. Volatile esters and polyphosphate curation (PR #337)
- ethyl pyruvate (s_4280) <=> ethyl pyruvate (s_4281) in the cytoplasm. ethyl-pyruvate transport, no gene assigned. Volatile esters and polyphosphate curation (PR #337)
- benzyl acetate (s_4288) <=> benzyl acetate (s_4289) in the cytoplasm. benzyl-acetate transport, no gene assigned. Volatile esters and polyphosphate curation (PR #337)
- ethyl isobutyrate (s_4286) <=> ethyl isobutyrate (s_4287) in the cytoplasm. ethyl-isobutyrate transport, no gene assigned. Volatile esters and polyphosphate curation (PR #337)
- ethyl 2-methylbutyrate (s_4283) <=> ethyl 2-methylbutyrate (s_4284) in the cytoplasm. ethyl-2-methylbutyrate transport, no gene assigned. Volatile esters and polyphosphate curation (PR #337)
- choline (s_0513) + H+ (s_0796) => choline (s_0512) + H+ (s_0794) in the cytoplasm. choline transport, encoded by HNM1.
- choline (s_0512) <=> choline (s_0513) in the cytoplasm. Protein PNS1 (pH nine-sensitive protein 1), encoded by PNS1. added after new annotation (PR #142)
- glycerol (s_0766) + H+ (s_0796) => glycerol (s_0765) + H+ (s_0794) in the cytoplasm. glycerol transport, encoded by STL1 or GUP1 or GUP2.
- glycerol (s_0765) => glycerol (s_0766) in the cytoplasm. glycerol transport via channel, encoded by AQY3 or FPS1.